Energy Production and Conversion in an organism or community that the file does not name
Subsystem of SRR9206028.asm1 (Gibbons-Lab/2021_microbiome_course_data), a genome-scale metabolic model of an organism or community that the file does not name. It holds 8 reactions and 7 genes.
The model file names no subsystems; reactions are grouped by the subsystem or pathway that their identifiers have in BiGG, VMH, KEGG or MetaCyc, so a group may be only a fragment of its pathway.

1. Acetolactate synthase (ACLS_a), EC 2.2.1.6
   H+ + Pyruvate + Thiamine diphosphate → CO2 + Hydroxy ethyl Thiamin diphosphate  (cytosol)
   Genes: k141_28_32
   MetaNetX MNXR95272

2. FADH2 dehydrogenase (menaquinone 7 as acceptor) (FADH2D)
   FADH2 + Menaquinone 7 → FAD + Menaquinol 7  (cytosol)
   Genes: k141_27_52

3. Isocitrate:NADP+ oxidoreductase (decarboxylating) (ICITRED)
   Isocitrate + NADP+ ⇌ H+ + NADPH + Oxalosuccinate  (cytosol)
   Genes: k141_48_136

4. Oxalosuccinate carboxy-lyase (2-oxoglutarate-forming) (OSUCCL)
   H+ + Oxalosuccinate → 2-Oxoglutarate + CO2  (cytosol)
   Genes: k141_48_136

5. Phosphofructokinase (s7p) (PFK_4)
   ATP + Sedoheptulose 7-phosphate → ADP + Sedoheptulose 1,7-bisphosphate + H+  (cytosol)
   Genes: k141_48_128

6. Pyruvate:menaquinone oxidoreductase (POX3)
   H2O + Menaquinone 7 + Pyruvate → Acetate + CO2 + Menaquinol 7  (cytosol)
   Genes: k141_107_13

7. Acetyl-CoA synthetase (ACS_1)
   Acetate + ATP + CoA → Acetyl-CoA + AMP + Diphosphate  (cytosol)
   Genes: k141_31_12

8. Succinate dehydrogenase dehydrogenase (menaquinone 8 as acceptor) (SUCD2)
   FAD + 2 H+ + Menaquinone 7 + Succinate → FADH2 + Fumarate + Menaquinol 7  (cytosol)
   Genes: k141_18_178

Genes: k141_28_32, k141_31_12, k141_27_52, k141_48_136, k141_48_128, k141_107_13, k141_18_178